AGORA 1.03 Lactobacillus oris F0423: Vitamin B6 metabolism
Organism: Lactobacillus oris F0423
5 reactions and 4 genes.

- D-Erythrose 4-phosphate + H2O + NAD+ <-> 4-Phospho-D-erythronate + 2 H+ + NADH in the cytosol. Erythrose 4-phosphate dehydrogenase (EC 1.2.1.72), encoded by 944562.4.peg.1811.
- 4-Phospho-D-erythronate + NAD+ <-> H+ + NADH + 2-Oxo-3-hydroxy-4-phosphobutanoate in the cytosol. Erythronate 4-phosphate (4per) dehydrogenase (EC 1.1.1.290), encoded by 944562.4.peg.1237.
- ATP + Pyridoxamine -> ADP + H+ + Pyridoxamine 5-phosphate in the cytosol. Pyridoxamine Kinase (EC 2.7.1.35), encoded by g.28499.CDS.1351.
- ATP + Pyridoxal -> ADP + H+ + Pyridoxal 5-phosphate in the cytosol. Pyridoxal Kinase (EC 2.7.1.35), encoded by 944562.4.peg.1781.
- ATP + Pyridoxine -> ADP + H+ + Pyridoxine 5-phosphate in the cytosol. Pyridoxine Kinase (EC 2.7.1.35), encoded by g.28499.CDS.1351.

Genes: 944562.4.peg.1811, 944562.4.peg.1237, g.28499.CDS.1351, 944562.4.peg.1781